Amino acids and related molecules in an organism or community that the file does not name
Subsystem of 638_or_mb1_mdr_rdr_dp_mb2_lib_bz_fix (emmaatlls/git_repository_emma), a genome-scale metabolic model of an organism or community that the file does not name. It holds 4 reactions.
The model file names no subsystems; reactions are grouped by the subsystem or pathway that their identifiers have in BiGG, VMH, KEGG or MetaCyc, so a group may be only a fragment of its pathway.

1. Formimidoylglutamase, EC 3.5.3.8
   N-Formimidoyl-L-glutamate + H2O -> Formamide + L-Glutamate  (cytosol)
   Rhea 22492, 22493; KEGG R02285; MetaNetX MNXR99593

2. L methionine R oxide reductase  trdrd
   L methionine R oxide + Reduced thioredoxin -> H2O + L-Methionine + Oxidized thioredoxin  (cytosol)
   MetaNetX MNXR101485

3. L methionine S oxide reductase  trdrd, EC 1.8.4.13, 1.8.4.14
   L Methionine S oxide + Reduced thioredoxin -> H2O + L-Methionine + Oxidized thioredoxin  (cytosol)
   KEGG R02025; MetaNetX MNXR101484

4. Sulfinoalanine decarboxylase, EC 4.1.1.15, 4.1.1.29
   L-Cysteate + H+ -> CO2 + Taurine  (cytosol)
   Rhea 25221, 25222; KEGG R01682; MetaNetX MNXR101032